29332.0 (lanl/friendlyNets): Valine, leucine and isoleucine biosynthesis
Organism: Domibacillus aminovorans
11 reactions and 9 genes.
The model file names no subsystems; reactions are grouped by the subsystem or pathway that their identifiers have in BiGG, VMH, KEGG or MetaCyc, so a group may be only a fragment of its pathway.

reaction | equation | compartment | EC | gene rule | PMID
acetyl-CoA:3-methyl-2-oxobutanoate C-acetyltransferase (thioester-hydrolysing, carboxymethyl-forming) | H2O + Acetyl-CoA + 3-Methyl-2-oxobutanoate -> 2-Isopropylmalate + CoA + H+ | cytosol | 2.3.3.13, 4.1.3.12 | WP_018392748.1 or WP_018391731.1 | -
2-Isopropylmalate hydro-lyase | 2-Isopropylmalate <-> H2O + 2-Isopropylmaleate | cytosol | 4.2.1.33 | (WP_018391734.1 and WP_018391733.1) or WP_018391733.1 or WP_018391734.1 | -
3-Isopropylmalate hydro-lyase | 3-Isopropylmalate <-> 2-Isopropylmaleate + H2O | cytosol | 4.2.1.33 | (WP_018391734.1 and WP_018391733.1) or WP_018391733.1 or WP_018391734.1 | -
(R)-2,3-Dihydroxy-3-methylpentanoate:NADP+ oxidoreductase (isomerizing) | 2,3-Dihydroxy-3-methylvalerate + NADP <-> (R)-3-Hydroxy-3-methyl-2-oxopentanoate + NADPH + H+ | cytosol | 1.1.1.86 | WP_018391730.1 | -
3-Isopropylmalate:NAD+ oxidoreductase | NAD + 3-Isopropylmalate <-> 2-isopropyl-3-oxosuccinate + NADH + H+ | cytosol | 1.1.1.85 | WP_018391732.1 | -
2-Oxo-4-methyl-3-carboxypentanoate decarboxylation | H+ + 2-isopropyl-3-oxosuccinate -> CO2 + 4MOP | cytosol | - | - | -
(R)-2,3-Dihydroxy-3-methylpentanoate hydro-lyase | 2,3-Dihydroxy-3-methylvalerate -> H2O + 3MOP | cytosol | 4.2.1.9 | WP_018391727.1 | -
(2R,3S)-3-methylmalate:NAD+ oxidoreductase | NADH + CO2 + 2-Oxobutyrate <-> D-erythro-3-Methylmalate + NAD | cytosol | 1.1.1.85 | WP_018391732.1 | -
(R)-2,3-Dihydroxy-3-methylbutanoate:NADP+ oxidoreductase (isomerizing) | NADP + 2,3-Dihydroxy-isovalerate <-> 2-Oxo-3-hydroxyisovalerate + NADPH + H+ | cytosol | 1.1.1.86 | WP_018391730.1 | -
pyruvate:2-oxobutanoate acetaldehydetransferase (decarboxylating) | Pyruvate + H+ + 2-Oxobutyrate -> 2-Aceto-2-hydroxybutanoate + CO2 | cytosol | 2.2.1.6 | WP_018391729.1 or WP_063974342.1 | -
(S)-2-Aceto-2-hydroxybutanoate:NADP+ oxidoreductase (isomerizing) | 2-Aceto-2-hydroxybutanoate -> (R)-3-Hydroxy-3-methyl-2-oxopentanoate | cytosol | 1.1.1.86, 5.4.99.3 | - | -